One subsystem of Gut microbiome atlas model msp_0143, a genome-scale metabolic model of Parabacteroides sp. CAG:409 (metagenomic species pangenome msp_0143): 25 reactions.
The model file names no subsystems; reactions are grouped by the subsystem or pathway that their identifiers have in BiGG, VMH, KEGG or MetaCyc, so a group may be only a fragment of its pathway.

reaction | equation | compartment | EC | gene rule | PMID
Succinyl-CoA:glycine C-succinyl-transferase(decarboxylating) | CoA + L-2-Amino-acetoacetate => Acetyl-CoA + Glycine | cytosol | 2.3.1.29, 2.3.1.37 | - | -
L-Serine:glyoxylate aminotransferase | Glyoxalate + L-Serine <=> Glycine + Hydroxypyruvate | cytosol | 2.6.1.45 | - | -
L-Threonine acetaldehyde-lyase | Glycine + Acetaldehyde => L-Threonine | cytosol | 4.1.2.5 | - | -
L-threonine ammonia-lyase | L-Threonine => NH3 + 2-Oxobutyrate | cytosol | 4.3.1.19 | - | -
L-Cystathionine Lysteine-lyase (deaminating) | H2O + Cystathionine <=> NH3 + L-Cysteine + 2-Oxobutyrate | cytosol | 4.4.1.1 | - | -
5,10-Methylenetetrahydrofolate:glycine hydroxymethyltransferase | H2O + Glycine + 5-10-Methylenetetrahydrofolate <=> L-Serine + Tetrahydrofolate | cytosol | 2.1.2.1 | - | -
L-serine ammonia-lyase | L-Serine => NH3 + Pyruvate | cytosol | 4.2.1.13, 4.3.1.15, 4.3.1.17, 4.3.1.19 | - | -
L-Serine hydro-lyase (adding indoleglycerol-phosphate) | L-Serine + Indoleglycerol phosphate => H2O + L-Tryptophan + Glyceraldehyde3-phosphate | cytosol | 4.2.1.20 | - | -
CDPdiacylglycerol:L-serine 3-O-phosphatidyltransferase | L-Serine + CDP-diacylglycerol => CMP + H+ + ps_BS | cytosol | 2.7.8.8 | - | -
S-aminomethyldihydrolipoylprotein:(6S)-tetrahydrofolate | Tetrahydrofolate + S-Aminomethyldihydrolipoylprotein <=> NH3 + 5-10-Methylenetetrahydrofolate + Dihydrolipolprotein | cytosol | 2.1.2.10 | - | -
dihydrolipoylprotein:NAD+ oxidoreductase | NAD + Dihydrolipolprotein <=> NADH + H+ + Lipoylprotein | cytosol | 1.8.1.4 | - | -
glycine:lipoylprotein oxidoreductase (decarboxylating and | Glycine + H+ + Lipoylprotein => CO2 + S-Aminomethyldihydrolipoylprotein | cytosol | 1.4.4.2 | - | -
D-Glycerate:NADP+ 2-oxidoreductase | NADH + H+ + Hydroxypyruvate => NAD + Glycerate | cytosol | 1.1.1.26, 1.1.1.29, 1.1.1.81 | - | -
ATP:L-aspartate 4-phosphotransferase | ATP + L-Aspartate + H+ <=> ADP + 4-Phospho-L-aspartate | cytosol | 2.7.2.4 | - | -
L-Aspartate-4-semialdehyde:NADP+ oxidoreductase (phosphorylating) | NADP + Phosphate + L-Aspartate4-semialdehyde <=> NADPH + 4-Phospho-L-aspartate | cytosol | 1.2.1.11 | - | -
L-O-Phosphoserine phosphohydrolase | H2O + phosphoserine => Phosphate + L-Serine + H+ | cytosol | 3.1.3.3 | - | -
L-Threonine:NAD+ oxidoreductase | NADH + H+ + L-2-Amino-acetoacetate => NAD + L-Threonine | cytosol | 1.1.1.103 | - | -
O-Phospho-L-homoserine phospho-lyase (adding water) | H2O + O-Phospho-L-homoserine => Phosphate + H+ + L-Threonine | cytosol | 4.2.3.1, 4.2.99.2 | - | -
L-Homoserine:NAD+ oxidoreductase | NADH + H+ + L-Aspartate4-semialdehyde => NAD + L-Homoserine | cytosol | 1.1.1.3 | - | -
L-Homoserine:NADP+ oxidoreductase | NADPH + H+ + L-Aspartate4-semialdehyde => NADP + L-Homoserine | cytosol | 1.1.1.3 | - | -
L-Allothreonine acetaldehyde-lyase | L-Allothreonine => Glycine + Acetaldehyde | cytosol | 4.1.2.5 | - | -
3-Phospho-D-glycerate:NAD+ 2-oxidoreductase | NADH + H+ + 3-Phosphonooxypyruvate => NAD + 3-Phosphoglycerate | cytosol | 1.1.1.95 | - | -
3-Phosphoserine:2-oxoglutarate aminotransferase | 2-Oxoglutarate + phosphoserine <=> L-Glutamate + 3-Phosphonooxypyruvate | cytosol | 2.6.1.52 | - | -
L-2,4-diaminobutyrate:2-oxoglutarate 4-aminotransferase | L-Glutamate + L-Aspartate4-semialdehyde <=> 2-Oxoglutarate + L-2,4-Diaminobutyrate | cytosol | 2.6.1.76 | - | -
L-2,4-diaminobutanoate carboxy-lyase | H+ + L-2,4-Diaminobutyrate => CO2 + 1,3-Propanediamine | cytosol | 4.1.1.86 | - | -

Subsystem: Glycine, serine and threonine metabolism